One subsystem of YL45 (AGStecher/OMM12-Resource), a genome-scale metabolic model of Turicimonas muris: 3 reactions and 1 gene.

1. L-Leucine:2-oxoglutarate aminotransferase, EC 2.6.1.42
   2-Oxoglutarate + L-Leucine <-> L-Glutamate + 4MOP  (cytosol)
   Genes: QQQ97369_1

2. L-Valine:2-oxoglutarate aminotransferase, EC 2.6.1.42
   2-Oxoglutarate + L-Valine <-> L-Glutamate + 3-Methyl-2-oxobutanoate  (cytosol)
   Genes: QQQ97369_1

3. L-Isoleucine:2-oxoglutarate aminotransferase, EC 2.6.1.42
   2-Oxoglutarate + L-Isoleucine <-> L-Glutamate + 3MOP  (cytosol)
   Genes: QQQ97369_1

Subsystem: PWY-8184